bin_41 (msysbio/microbetag): Terpenoid backbone biosynthesis
Organism: an organism or community that the file does not name
8 reactions and 7 genes.
The model file names no subsystems; reactions are grouped by the subsystem or pathway that their identifiers have in BiGG, VMH, KEGG or MetaCyc, so a group may be only a fragment of its pathway.

- 4--cytidine5-diphospho-2-C-methyl-D-erythritol + ATP => ADP + H+ + 2-phospho-4--cytidine5-diphospho-2-C-methyl-D-erythritol in the cytosol. ATP:4-(Cytidine 5'-diphospho)-2-C-methyl-D-erythritol 2-phosphotransferase (EC 2.7.1.148), encoded by bin_41.peg.3364.
- 2-phospho-4--cytidine5-diphospho-2-C-methyl-D-erythritol <=> CMP + 2-C-methyl-D-erythritol2-4-cyclodiphosphate in the cytosol. 2-Phospho-4-(cytidine 5'-diphospho)-2-C-methyl-D-erythritol CMP-lyase (cyclizing) (EC 4.6.1.12), encoded by bin_41.peg.5709.
- 2-C-methyl-D-erythritol4-phosphate + NADP <=> 1-deoxy-D-xylulose5-phosphate + NADPH + H+ in the cytosol. 1-Deoxy-D-xylulose-5-phosphate isomeroreductase (EC 1.1.1.267), encoded by bin_41.peg.4080.
- 1-Hydroxy-2-methyl-2-butenyl 4-diphosphate + NADH + H+ => H2O + NAD + DMAPP in the cytosol. 1-hydroxy-2-methyl-2-(E)-butenyl 4-diphosphate reductase (dmpp) (EC 1.17.1.2), encoded by bin_41.peg.2367.
- Isopentenyldiphosphate <=> DMAPP in the cytosol. Isopentenyl-diphosphate delta3-delta2-isomerase (EC 5.3.3.2), encoded by bin_41.peg.5666.
- NADPH + H+ + 1-Hydroxy-2-methyl-2-butenyl 4-diphosphate => H2O + NADP + Isopentenyldiphosphate in the cytosol. isopentenyl-diphosphate:NAD(P)+ oxidoreductase (EC 1.17.1.2), encoded by bin_41.peg.2367.
- Isopentenyldiphosphate + Farnesyldiphosphate => Geranylgeranyl diphosphate + PPi + H+ in the cytosol. trans,trans-Farnesyl-diphosphate:isopentenyl-diphosphate farnesyltranstransferase (EC 2.5.1.29), encoded by bin_41.peg.6061.
- 2 NADPH + 2 H+ + HMG-CoA => 2 NADP + CoA + Mevalonic acid in the cytosol. (R)-Mevalonate:NADP+ oxidoreductase (CoA acylating) (EC 1.1.1.34), encoded by bin_41.peg.5586.